iML1515_predicted_GECKO (SchubertP/DeleteriousGenes): Glutamate Metabolism
Organism: Escherichia coli str. K-12 substr. MG1655
11 reactions and 9 genes.

1. Glutaminase, EC 1.4.1.13, 1.4.7.1, 3.5.1.2, 3.5.1.38, 4.3.3.6, 6.3.4.2, 6.3.5.2, 6.3.5.4, 6.3.5.5
   L-Glutamine + H2O + 0.364863 L-asparaginase 2 → L-Glutamate + Ammonium  (periplasm)
   Genes: ansB

2. Glutamate synthase (NADPH), EC 1.4.1.13
   2-Oxoglutarate + L-Glutamine + H+ + Nicotinamide adenine dinucleotide phosphate - reduced + 2.32825 Glutamate synthase [NADPH] large chain + 0.741616 Glutamate synthase [NADPH] small chain → 2 L-Glutamate + Nicotinamide adenine dinucleotide phosphate  (cytosol)
   Genes: gltB and gltD

3. Glutamine synthetase, EC 6.3.1.2
   ATP + L-Glutamate + Ammonium + 0.780208 Glutamine synthetase → ADP + L-Glutamine + H+ + Phosphate  (cytosol)
   Genes: glnA

4. Glutaminase (iso1), EC 1.4.1.13, 1.4.7.1, 3.5.1.2, 3.5.1.38, 4.3.3.6, 6.3.4.2, 6.3.5.2, 6.3.5.4, 6.3.5.5
   L-Glutamine + H2O + 0.22068 Glutaminase 1 → L-Glutamate + Ammonium  (cytosol)
   Genes: glsA

5. Glutamate Decarboxylase (iso1), EC 4.1.1.15
   L-Glutamate + H+ + 0.809674 Glutamate decarboxylase beta → 4-Aminobutanoate + CO2  (cytosol)
   Genes: gadB

6. Glutamate Decarboxylase (iso2), EC 4.1.1.15
   L-Glutamate + H+ + 0.804353 Glutamate decarboxylase alpha → 4-Aminobutanoate + CO2  (cytosol)
   Genes: gadA

7. Glutamate dehydrogenase (NADP) (iso1), EC 1.4.1.13, 1.4.1.3, 1.4.1.4
   L-Glutamate + H2O + Nicotinamide adenine dinucleotide phosphate + 0.279912 NADP-specific glutamate dehydrogenase → 2-Oxoglutarate + H+ + Nicotinamide adenine dinucleotide phosphate - reduced + Ammonium  (cytosol)
   Genes: gdhA

8. Glutamate dehydrogenase (NADP) (iso1) (rev), EC 1.4.1.13, 1.4.1.3, 1.4.1.4
   2-Oxoglutarate + H+ + Nicotinamide adenine dinucleotide phosphate - reduced + Ammonium + 0.279912 NADP-specific glutamate dehydrogenase → L-Glutamate + H2O + Nicotinamide adenine dinucleotide phosphate  (cytosol)
   Genes: gdhA

9. Glutamate dehydrogenase (NADP) (iso2), EC 1.4.1.13, 1.4.1.3, 1.4.1.4
   L-Glutamate + H2O + Nicotinamide adenine dinucleotide phosphate + 1.48358 Glutamate synthase [NADPH] large chain + 0.472566 Glutamate synthase [NADPH] small chain → 2-Oxoglutarate + H+ + Nicotinamide adenine dinucleotide phosphate - reduced + Ammonium  (cytosol)
   Genes: gltB and gltD

10. Glutamate dehydrogenase (NADP) (iso2) (rev), EC 1.4.1.13, 1.4.1.3, 1.4.1.4
   2-Oxoglutarate + H+ + Nicotinamide adenine dinucleotide phosphate - reduced + Ammonium + 1.48358 Glutamate synthase [NADPH] large chain + 0.472566 Glutamate synthase [NADPH] small chain → L-Glutamate + H2O + Nicotinamide adenine dinucleotide phosphate  (cytosol)
   Genes: gltB and gltD

11. Glutaminase (iso2), EC 1.4.1.13, 1.4.7.1, 3.5.1.2, 3.5.1.38, 4.3.3.6, 6.3.4.2, 6.3.5.2, 6.3.5.4, 6.3.5.5
   L-Glutamine + H2O + 0.206021 Glutaminase 2 → L-Glutamate + Ammonium  (cytosol)
   Genes: glsB